['Urea cycle'] in an organism or community that the file does not name
Subsystem of Empty model structure (CompBtBs/COBRAxy), a genome-scale metabolic model of an organism or community that the file does not name. It holds 9 reactions and 8 genes.

1. ASS1 (ARGSS), EC 6.3.4.5
   aspartatec + ATPc + citrullinec -> AMPc + argininosuccinatec + Hc + Ppic  (cytosol)
   Genes: ASS1

2. ASL (ARGSL), EC 4.3.2.1
   argininosuccinatec <-> argininec + fumaratec  (cytosol)
   Genes: ASL

3. ARG1 (ARGN), EC 3.5.3.1
   argininec + H2Oc -> ornithinec + ureac  (cytosol)
   Genes: ARG1

4. ODC1 (ORNDC), EC 4.1.1.17
   Hc + ornithinec -> CO2c + putrescinec  (cytosol)
   Genes: ODC1

5. AGAT (GLYAMDTRc), EC 2.1.4.1
   argininec + glycinec <-> guanidinoacetatec + ornithinec  (cytosol)
   Genes: GATM

6. DmUrea (UREAt)
   ureac [cytosol] -> ureax [extracellular]
   Genes: SLC14A2 or SLC14A1

7. ALDH4A1 (G5SADs)
   Lglu5semialdehydec <-> 1Pyrroline5carboxylatec + H2Oc + Hc  (cytosol)
   Genes: ALDH4A1

8. ALDH18A1 (r0074), EC 1.2.1.88, 1.5.1.12
   glutamatem + 2 Hm + NADHm <-> Lglu5semialdehydem + H2Om + NADm  (mitochondrium)
   Genes: ALDH4A1

9. ExNH3 (NH4t)
   NH3c [cytosol] -> NH3x [extracellular]

Genes: ASS1, ASL, ARG1, ODC1, GATM, ALDH4A1, SLC14A2, SLC14A1